Phenylpropanoid biosynthesis in an organism or community that the file does not name
Subsystem of S37_minglc_871_04-11-2021 (andreas-wagner-uzh/community-assembly-2022), a genome-scale metabolic model of an organism or community that the file does not name. It holds 6 reactions.
The model file names no subsystems; reactions are grouped by the subsystem or pathway that their identifiers have in BiGG, VMH, KEGG or MetaCyc, so a group may be only a fragment of its pathway.

1. trans-5-O-(4-coumaroyl)-D-shikimate,NADPH:oxygen oxidoreductase (R06582)
   NADPH + O2 + H+ + 4-Coumaroylshikimate => H2O + NADP + 5-O-Caffeoylshikimic acid  (cytosol)

2. Coniferyl aldehyde:NAD oxidoreductase (R05700)
   H2O + NAD + Ferulaldehyde => NADH + H+ + Ferulate  (cytosol)

3. Ferulate:CoA ligase (AMP-forming) (R02194)
   ATP + CoA + Ferulate => PPi + AMP + Feruloyl-CoA  (cytosol)

4. sinapoyl aldehyde:NADP oxidoreductase (R07442)
   H2O + NADP + Sinapaldehyde => NADPH + H+ + Sinapate  (cytosol)

5. Sinapate:CoA ligase (AMP-forming) (R02221)
   ATP + CoA + Sinapate => PPi + AMP + Sinapoyl-CoA  (cytosol)

6. 2-Aminomuconate aminohydrolase (R02220)
   NADPH + H+ + Sinapoyl-CoA => NADP + CoA + Sinapaldehyde  (cytosol)